Microbial metabolism in diverse environments - Klebsiella pneumoniae 30684/NJST258_2 (part 2 of 3)
KEGG pathway kps01120
Organism: Klebsiella pneumoniae 30684/NJST258_2 (Prokaryotes > Bacteria > Enterobacteria > Klebsiella)
Derived from the reference map by orthology, which does not show that the pathway is active here.

## Formaldehyde assimilation, serine pathway (module M00346, partly present)
Step 7: Oxaloacetate <=> (S)-Malate. Reaction R00342 (KPNJ2_00554), as in step 2 of module M00168.
Step 8: (S)-Malate <=> L-Malyl-CoA. Reaction R01256. No gene is listed for this step.
Step 9: L-Malyl-CoA <=> Glyoxylate. Reaction R00473. No gene is listed for this step.
Step 10: Glyoxylate <=> Glycine. Reaction R00588. No gene is listed for this step.

## Xylene degradation, xylene => methylbenzoate (module M00537, partly present)
Step 1: p-Xylene <=> 4-Methylbenzyl alcohol. Reaction R05288. No gene is listed for this step.
Step 2: 4-Methylbenzyl alcohol <=> p-Tolualdehyde. 4-Methylbenzyl alcohol + NAD+ <=> p-Tolualdehyde + NADH + H+ (R05282, EC 1.1.1.90). Catalysed by aryl-alcohol dehydrogenase: KPNJ2_02483.
Step 3: p-Tolualdehyde <=> Toluate. p-Tolualdehyde + NADP+ + H2O <=> Toluate + NADPH + H+ (R05289, EC 1.2.1.28). Catalysed by benzaldehyde dehydrogenase (NAD): KPNJ2_02514.
Step 4: New starting compound: o-Xylene <=> 2-Methylbenzyl alcohol. Reaction R05442. No gene is listed for this step.
Step 5: 2-Methylbenzyl alcohol <=> 2-Methylbenzaldehyde. 2-Methylbenzyl alcohol + NAD+ <=> 2-Methylbenzaldehyde + NADH + H+ (R05348, EC 1.1.1.90). Catalysed by aryl-alcohol dehydrogenase: KPNJ2_02483.
Step 6: 2-Methylbenzaldehyde <=> o-Toluate. 2-Methylbenzaldehyde + NADP+ + H2O <=> o-Toluate + NADPH + H+ (R05663, EC 1.2.1.28). Catalysed by benzaldehyde dehydrogenase (NAD): KPNJ2_02514.
Step 7: New starting compound: m-Xylene <=> 3-Methylbenzyl alcohol. Reaction R05443. No gene is listed for this step.
Step 8: 3-Methylbenzyl alcohol <=> 3-Methylbenzaldehyde. 3-Methylbenzyl alcohol + NAD+ <=> 3-Methylbenzaldehyde + NADH + H+ (R05347, EC 1.1.1.90). Catalysed by aryl-alcohol dehydrogenase: KPNJ2_02483.
Step 9: 3-Methylbenzaldehyde <=> m-Methylbenzoate. 3-Methylbenzaldehyde + NADP+ + H2O <=> m-Methylbenzoate + NADPH + H+ (R05664, EC 1.2.1.28). Catalysed by benzaldehyde dehydrogenase (NAD): KPNJ2_02514.

## Methylcitrate cycle (module M00982, partly present)
Step 1: Oxaloacetate + Propanoyl-CoA <=> 2-Methylcitrate. Reaction R00931. No gene is listed for this step.
Step 2: 2-Methylcitrate <=> 2-Methyl-trans-aconitate. Reaction R11263. No gene is listed for this step.
Step 3: 2-Methyl-trans-aconitate <=> (Z)-But-2-ene-1,2,3-tricarboxylate. Reaction R11264. No gene is listed for this step.
Step 4: (Z)-But-2-ene-1,2,3-tricarboxylate <=> (2S,3R)-3-Hydroxybutane-1,2,3-tricarboxylate. (2S,3R)-3-Hydroxybutane-1,2,3-tricarboxylate <=> (Z)-But-2-ene-1,2,3-tricarboxylate + H2O (R04425, EC 4.2.1.99). Catalysed by aconitate hydratase 2 / 2-methylisocitrate dehydratase: KPNJ2_04558; aconitate hydratase A / 2-methylisocitrate dehydratase: KPNJ2_03219.
Step 5: (2S,3R)-3-Hydroxybutane-1,2,3-tricarboxylate <=> Succinate. (2S,3R)-3-Hydroxybutane-1,2,3-tricarboxylate <=> Pyruvate + Succinate (R00409, EC 4.1.3.30). Catalysed by isocitrate/methylisocitrate lyase: KPNJ2_05195.
Step 6: Succinate <=> Fumarate. Reaction R02164 (KPNJ2_03837, KPNJ2_03836, KPNJ2_03839, KPNJ2_03838, KPNJ2_05022, KPNJ2_05023, KPNJ2_05024, KPNJ2_05025), as in step 6 of module M00173.
Step 7: Fumarate <=> (S)-Malate. Reaction R01082 (KPNJ2_02291, KPNJ2_02935, KPNJ2_02974, KPNJ2_02973), as in step 5 of module M00173.
Step 8: (S)-Malate <=> Oxaloacetate. Reaction R00342 (KPNJ2_00554), as in step 2 of module M00168. Alternatively: (S)-Malate + Quinone <=> Oxaloacetate + Hydroquinone (R00361, EC 1.1.5.4). Catalysed by malate dehydrogenase (quinone): KPNJ2_01692, KPNJ2_02925.

## Ectoine biosynthesis, aspartate => ectoine (module M00033, partly present)
Step 1: L-Aspartate <=> 4-Phospho-L-aspartate. ATP + L-Aspartate <=> ADP + 4-Phospho-L-aspartate (R00480, EC 2.7.2.4). Catalysed by aspartate kinase: KPNJ2_05179; bifunctional aspartokinase / homoserine dehydrogenase 1: KPNJ2_04694; bifunctional aspartokinase / homoserine dehydrogenase 2: KPNJ2_05317.
Step 2: 4-Phospho-L-aspartate <=> L-Aspartate 4-semialdehyde. L-Aspartate 4-semialdehyde + Orthophosphate + NADP+ <=> 4-Phospho-L-aspartate + NADPH + H+ (R02291, EC 1.2.1.11). Catalysed by aspartate-semialdehyde dehydrogenase: KPNJ2_00332, KPNJ2_02673.
Step 3: L-Aspartate 4-semialdehyde <=> L-2,4-Diaminobutanoate. L-Glutamate + L-Aspartate 4-semialdehyde <=> 2-Oxoglutarate + L-2,4-Diaminobutanoate (R06977, EC 2.6.1.76). Catalysed by diaminobutyrate-2-oxoglutarate transaminase: KPNJ2_02636.
Step 4: L-2,4-Diaminobutanoate <=> N(gamma)-Acetyldiaminobutyrate. Reaction R06978. No gene is listed for this step.
Step 5: N(gamma)-Acetyldiaminobutyrate <=> Ectoine. Reaction R06979. No gene is listed for this step.

## Toluene degradation, toluene => benzoate (module M00538, partly present)
Step 1: Toluene <=> Benzyl alcohol. Reaction R02550. No gene is listed for this step.
Step 2: Benzyl alcohol <=> Benzaldehyde. Benzyl alcohol + NAD+ <=> Benzaldehyde + NADH + H+ (R01763, EC 1.1.1.90). Catalysed by aryl-alcohol dehydrogenase: KPNJ2_02483.
Step 3: Benzaldehyde <=> Benzoate. Benzaldehyde + NAD+ + H2O <=> Benzoate + NADH + H+ (R01419, EC 1.2.1.28). Catalysed by benzaldehyde dehydrogenase (NAD): KPNJ2_02514.

## Further reactions
Acetyl-CoA <=> Malonyl-CoA. ATP + Acetyl-CoA + HCO3- <=> ADP + Orthophosphate + Malonyl-CoA (R00742, EC 6.4.1.2). Catalysed by acetyl-CoA carboxylase, biotin carboxylase subunit: KPNJ2_00532; acetyl-CoA carboxylase carboxyl transferase subunit alpha: KPNJ2_04474; acetyl-CoA carboxylase carboxyl transferase subunit beta: KPNJ2_01602; acetyl-CoA carboxylase biotin carboxyl carrier protein: KPNJ2_00533.
3-Hydroxypropionyl-CoA <=> Propenoyl-CoA. 3-Hydroxypropionyl-CoA <=> Propenoyl-CoA + H2O (R03045, EC 4.2.1.17). Catalysed by enoyl-CoA hydratase: KPNJ2_03023; 3-hydroxyacyl-CoA dehydrogenase / enoyl-CoA hydratase / 3-hydroxybutyryl-CoA epimerase: KPNJ2_01584; 3-hydroxyacyl-CoA dehydrogenase / enoyl-CoA hydratase / 3-hydroxybutyryl-CoA epimerase / enoyl-CoA isomerase: KPNJ2_05210.
Propenoyl-CoA <=> Propanoyl-CoA. Propanoyl-CoA + NADP+ <=> Propenoyl-CoA + NADPH + H+ (R00919, EC 1.3.1.-). Catalysed by acrylyl-CoA reductase (NADPH): KPNJ2_01933.
2-Hydroxymuconate <=> gamma-Oxalocrotonate (R03966, EC 5.3.2.6). Catalysed by 4-oxalocrotonate tautomerase: KPNJ2_02539.
2-Hydroxy-5-methyl-cis,cis-muconate <=> 2-Oxo-5-methyl-cis-muconate (R05389, EC 5.3.2.6). Catalysed by 4-oxalocrotonate tautomerase: KPNJ2_02539.
Oxaloacetate + Acetyl-CoA <=> Citrate. Citrate + CoA <=> Acetyl-CoA + H2O + Oxaloacetate (R00351, EC 2.3.3.1). Catalysed by citrate synthase: KPNJ2_03840, KPNJ2_04148.
Isocitrate <=> Oxalosuccinate. Isocitrate + NADP+ <=> Oxalosuccinate + NADPH + H+ (R01899, EC 1.1.1.42). Catalysed by isocitrate dehydrogenase: KPNJ2_03379.
Oxalosuccinate <=> 2-Oxoglutarate. Oxalosuccinate <=> 2-Oxoglutarate + CO2 (R00268, EC 1.1.1.42). Catalysed by isocitrate dehydrogenase: KPNJ2_03379.
2-Oxoglutarate <=> L-Glutamate. L-Glutamate + NADP+ + H2O <=> 2-Oxoglutarate + Ammonia + NADPH + H+ (R00248, EC 1.4.1.13, 1.4.1.3, 1.4.1.4). Catalysed by glutamate dehydrogenase (NAD(P)+): KPNJ2_03005; glutamate dehydrogenase (NADP+): KPNJ2_03291; glutamate synthase (NADPH) large chain: KPNJ2_00565; glutamate synthase (NADPH) small chain: KPNJ2_00564.
Delta1-Piperideine-2-carboxylate <=> L-Pipecolate. L-Pipecolate + NADP+ <=> Delta1-Piperideine-2-carboxylate + NADPH + H+ (R02203, EC 1.5.1.21). Catalysed by delta1-piperideine-2-carboxylate reductase: KPNJ2_04768.
2-Oxoadipate <=> (R)-2-Hydroxyglutarate. 2-Oxoadipate + Oxygen <=> (R)-2-Hydroxyglutarate + CO2 (R13011, EC 1.13.11.93). Catalysed by 2-oxoadipate dioxygenase/decarboxylase: KPNJ2_02481.
(R)-2-Hydroxyglutarate <=> 2-Oxoglutarate (R13036, EC 1.1.-.-). Catalysed by (R)-2-hydroxyglutarate dehydrogenase: KPNJ2_02258.
Acetate <=> Acetyl-CoA. ATP + Acetate + CoA <=> AMP + Diphosphate + Acetyl-CoA (R00235, EC 6.2.1.1). Catalysed by acetyl-CoA synthetase: KPNJ2_05104.
CO2 <=> Formate. CO2 + Hydrogen <=> Formate (R12754, EC 1.17.98.5). Catalysed by formate dehydrogenase (hydrogenase) / hydrogen-dependent carbon dioxide reductase: KPNJ2_02333, KPNJ2_05099, KPNJ2_05100.
10-Formyltetrahydrofolate <=> 5,10-Methenyltetrahydrofolate. 5,10-Methenyltetrahydrofolate + H2O <=> 10-Formyltetrahydrofolate + H+ (R01655, EC 3.5.4.9). Catalysed by methylenetetrahydrofolate dehydrogenase (NADP+) / methenyltetrahydrofolate cyclohydrolase: KPNJ2_04154.
5,10-Methenyltetrahydrofolate <=> 5,10-Methylenetetrahydrofolate. 5,10-Methylenetetrahydrofolate + NADP+ <=> 5,10-Methenyltetrahydrofolate + NADPH (R01220, EC 1.5.1.5). Catalysed by methylenetetrahydrofolate dehydrogenase (NADP+) / methenyltetrahydrofolate cyclohydrolase: KPNJ2_04154.
5,10-Methylenetetrahydrofolate <=> 5-Methyltetrahydrofolate. 5-Methyltetrahydrofolate + NAD+ <=> 5,10-Methylenetetrahydrofolate + NADH + H+ (R07168, EC 1.5.1.54). Catalysed by methylenetetrahydrofolate reductase (NADH): KPNJ2_05312.
(2R)-3-Sulfolactate <=> 3-Sulfopyruvate. (2R)-3-Sulfolactate + NAD+ <=> 3-Sulfopyruvate + NADH + H+ (R07136, EC 1.1.1.37). Catalysed by malate dehydrogenase: KPNJ2_00554.
D-Galactonate <=> 2-Dehydro-3-deoxy-D-galactonate. D-Galactonate <=> 2-Dehydro-3-deoxy-D-galactonate + H2O (R03033, EC 4.2.1.6). Catalysed by galactonate dehydratase: KPNJ2_00011.
3-Oxopropanoate <=> Acetyl-CoA. 3-Oxopropanoate + CoA + NAD+ <=> Acetyl-CoA + CO2 + NADH + H+ (R00705, EC 1.2.1.18, 1.2.1.27). Catalysed by malonate-semialdehyde dehydrogenase (acetylating) / methylmalonate-semialdehyde dehydrogenase: KPNJ2_04892.
3-Oxopropanoate <=> Acetyl-CoA. 3-Oxopropanoate + CoA + NADP+ <=> Acetyl-CoA + CO2 + NADPH + H+ (R00706, EC 1.2.1.18). Catalysed by malonate-semialdehyde dehydrogenase (acetylating) / methylmalonate-semialdehyde dehydrogenase: KPNJ2_04892.
D-Fructose 6-phosphate <=> D-Fructose 1,6-bisphosphate. ATP + D-Fructose 6-phosphate <=> ADP + D-Fructose 1,6-bisphosphate (R00756, EC 2.7.1.11). Catalysed by 6-phosphofructokinase 1: KPNJ2_05330, KPNJ2_05361; 6-phosphofructokinase 2: KPNJ2_02229.
6-Phospho-D-gluconate <=> 2-Dehydro-3-deoxy-6-phospho-D-gluconate. 6-Phospho-D-gluconate <=> 2-Dehydro-3-deoxy-6-phospho-D-gluconate + H2O (R02036, EC 4.2.1.12). Catalysed by phosphogluconate dehydratase: KPNJ2_02018.
Oxaloacetate <=> Phosphoenolpyruvate. ATP + Oxaloacetate <=> ADP + Phosphoenolpyruvate + CO2 (R00341, EC 4.1.1.49). Catalysed by phosphoenolpyruvate carboxykinase (ATP): KPNJ2_00362, KPNJ2_02109.
(S)-Malate <=> Pyruvate + CO2. (S)-Malate + NADP+ <=> Pyruvate + CO2 + NADPH + H+ (R00216, EC 1.1.1.40). Catalysed by malate dehydrogenase (oxaloacetate-decarboxylating)(NADP+): KPNJ2_01509.
3-(Methylthio)propanoate <=> 3-(Methylthio)propanoyl-CoA. ATP + 3-(Methylthio)propanoate + CoA <=> AMP + Diphosphate + 3-(Methylthio)propanoyl-CoA (R10820, EC 6.2.1.44). Catalysed by 3-(methylthio)propionyl---CoA ligase: KPNJ2_03396.
Nitrate <=> Nitrite. Nitrate + Hydroquinone <=> Nitrite + Quinone + H2O (R09497, EC 1.7.5.1). Catalysed by nitrate reductase / nitrite oxidoreductase, alpha subunit: KPNJ2_02193, KPNJ2_02552; nitrate reductase / nitrite oxidoreductase, beta subunit: KPNJ2_02194, KPNJ2_02551; nitrate reductase gamma subunit: KPNJ2_02196, KPNJ2_02549.
Acetaldehyde <=> Acetate. Acetaldehyde + NADP+ + H2O <=> Acetate + NADPH + H+ (R00711, EC 1.2.1.-). Catalysed by aldehyde dehydrogenase: KPNJ2_01281.
Ethylene glycol <=> Glycolaldehyde. Ethylene glycol + NAD+ <=> Glycolaldehyde + NADH + H+ (R01781, EC 1.1.1.77). Catalysed by lactaldehyde reductase: KPNJ2_01113.
Glycolaldehyde <=> Glycolate. Glycolaldehyde + NAD+ + H2O <=> Glycolate + NADH + H+ (R01333, EC 1.2.1.21). Catalysed by lactaldehyde dehydrogenase / glycolaldehyde dehydrogenase: KPNJ2_02993.
Glycolate <=> Glyoxylate. Glycolate + NADP+ <=> Glyoxylate + NADPH + H+ (R00465, EC 1.1.1.79). Catalysed by glyoxylate/hydroxypyruvate/2-ketogluconate reductase: KPNJ2_00208; glyoxylate/hydroxypyruvate reductase: KPNJ2_01295, KPNJ2_03461.
Succinate + 2-Hydroxy-2,4-pentadienoate <=> 2-Hydroxy-6-oxonona-2,4-diene-1,9-dioate. 2-Hydroxy-2,4-pentadienoate + Succinate <=> 2-Hydroxy-6-oxonona-2,4-diene-1,9-dioate + H2O (R02603, EC 3.7.1.14). Catalysed by 2-hydroxy-6-oxonona-2,4-dienedioate hydrolase: KPNJ2_02302.
(S)-Malate <=> Glyoxylate. (S)-Malate + CoA <=> Acetyl-CoA + H2O + Glyoxylate (R00472, EC 2.3.3.9). Catalysed by malate synthase: KPNJ2_05196.
Pyruvate <=> Phosphoenolpyruvate. ATP + Pyruvate <=> ADP + Phosphoenolpyruvate (R00200, EC 2.7.1.40). Catalysed by pyruvate kinase: KPNJ2_02013, KPNJ2_02287.
Phosphonoacetaldehyde <=> Acetaldehyde. Phosphonoacetaldehyde + H2O <=> Acetaldehyde + Orthophosphate (R00747, EC 3.11.1.1). Catalysed by phosphonoacetaldehyde hydrolase: KPNJ2_00045.
Pyruvate <=> Acetyl-CoA. Pyruvate + CoA + NAD+ <=> Acetyl-CoA + CO2 + NADH + H+ (R00209, EC 1.2.1.104). Catalysed by pyruvate dehydrogenase E1 component: KPNJ2_04566; dihydrolipoyl dehydrogenase: KPNJ2_04404, KPNJ2_04564; pyruvate dehydrogenase E2 component (dihydrolipoyllysine-residue acetyltransferase): KPNJ2_04403, KPNJ2_04565.
Pyruvate <=> Acetyl-CoA. Acetyl-CoA + Formate <=> CoA + Pyruvate (R00212, EC 2.3.1.54). Catalysed by formate C-acetyltransferase: KPNJ2_02102, KPNJ2_03580.
Pyruvate + Succinate semialdehyde <=> 2,4-Dihydroxyhept-2-enedioate. Succinate semialdehyde + Pyruvate <=> 2,4-Dihydroxyhept-2-enedioate (R01647, EC 4.1.2.52). Catalysed by 4-hydroxy-2-oxoheptanedioate aldolase: KPNJ2_04777.
Succinate semialdehyde <=> Succinate. Succinate semialdehyde + NAD+ + H2O <=> Succinate + NADH + H+ (R00713, EC 1.2.1.16, 1.2.1.24). Catalysed by succinate-semialdehyde dehydrogenase / glutarate-semialdehyde dehydrogenase: KPNJ2_03506, KPNJ2_04417, KPNJ2_04788; succinate-semialdehyde dehydrogenase: KPNJ2_02832.
Succinate semialdehyde <=> Succinate. Succinate semialdehyde + NADP+ + H2O <=> Succinate + NADPH + H+ (R00714, EC 1.2.1.16, 1.2.1.79). Catalysed by succinate-semialdehyde dehydrogenase / glutarate-semialdehyde dehydrogenase: KPNJ2_03506, KPNJ2_04417, KPNJ2_04788; succinate-semialdehyde dehydrogenase: KPNJ2_02832.
(S)-3-Hydroxybutanoyl-CoA <=> Acetoacetyl-CoA. (S)-3-Hydroxybutanoyl-CoA + NADP+ <=> Acetoacetyl-CoA + NADPH + H+ (R01976, EC 1.1.1.157). Catalysed by 3-hydroxybutyryl-CoA dehydrogenase: KPNJ2_02372, KPNJ2_03021.
4-Methylcatechol <=> 3-Methyl-cis,cis-hexadienedioate. 4-Methylcatechol + Oxygen <=> 3-Methyl-cis,cis-hexadienedioate (R05299, EC 1.13.11.1). Catalysed by catechol 1,2-dioxygenase: KPNJ2_02559.
3-Methyl-cis,cis-hexadienedioate <=> 3-Methylmuconolactone (R09229, EC 5.5.1.1). Catalysed by muconate cycloisomerase: KPNJ2_02557.
L-Glutamate <=> L-Glutamine. 2 L-Glutamate + NADP+ <=> L-Glutamine + 2-Oxoglutarate + NADPH + H+ (R00114, EC 1.4.1.13). Catalysed by glutamate synthase (NADPH) large chain: KPNJ2_00565; glutamate synthase (NADPH) small chain: KPNJ2_00564.
L-Glutamate <=> 2-Oxoglutarate. L-Glutamate + NAD+ + H2O <=> 2-Oxoglutarate + Ammonia + NADH + H+ (R00243, EC 1.4.1.3). Catalysed by glutamate dehydrogenase (NAD(P)+): KPNJ2_03005.
2-Oxoglutarate <=> Succinyl-CoA. 2-Oxoglutarate + CoA + NAD+ <=> Succinyl-CoA + CO2 + NADH + H+ (R08549, EC 1.2.1.105). Catalysed by 2-oxoglutarate dehydrogenase E1 component: KPNJ2_03834; dihydrolipoyl dehydrogenase: KPNJ2_04404, KPNJ2_04564; 2-oxoglutarate dehydrogenase E2 component (dihydrolipoamide succinyltransferase): KPNJ2_03833.
4-Aminobutanoate <=> Succinate semialdehyde. 4-Aminobutanoate + 2-Oxoglutarate <=> Succinate semialdehyde + L-Glutamate (R01648, EC 2.6.1.19). Catalysed by 4-aminobutyrate aminotransferase: KPNJ2_00304; 4-aminobutyrate aminotransferase / (S)-3-amino-2-methylpropionate transaminase / 5-aminovalerate transaminase: KPNJ2_04418.
L-Glutamate <=> L-Glutamyl-tRNA(Glu). tRNA(Glu) + L-Glutamate + ATP <=> L-Glutamyl-tRNA(Glu) + Diphosphate + AMP (R05578, EC 6.1.1.17). Catalysed by glutamyl-tRNA synthetase: KPNJ2_01557.
L-Glutamyl-tRNA(Glu) <=> (S)-4-Amino-5-oxopentanoate. L-Glutamyl-tRNA(Glu) + NADPH + H+ <=> (S)-4-Amino-5-oxopentanoate + tRNA(Glu) + NADP+ (R04109, EC 1.2.1.70). Catalysed by glutamyl-tRNA reductase: KPNJ2_02168.
(S)-4-Amino-5-oxopentanoate <=> 5-Aminolevulinate. 5-Aminolevulinate <=> (S)-4-Amino-5-oxopentanoate (R02272, EC 5.4.3.8). Catalysed by glutamate-1-semialdehyde 2,1-aminomutase: KPNJ2_04503.
5-Aminolevulinate <=> Porphobilinogen. 2 5-Aminolevulinate <=> Porphobilinogen + 2 H2O (R00036, EC 4.2.1.24). Catalysed by porphobilinogen synthase: KPNJ2_04336.
Porphobilinogen <=> Hydroxymethylbilane. 4 Porphobilinogen + H2O <=> Hydroxymethylbilane + 4 Ammonia (R00084, EC 2.5.1.61). Catalysed by hydroxymethylbilane synthase: KPNJ2_05248.
Hydroxymethylbilane <=> Uroporphyrinogen III. Hydroxymethylbilane <=> Uroporphyrinogen III + H2O (R03165, EC 4.2.1.75). Catalysed by uroporphyrinogen-III synthase: KPNJ2_05249.
Uroporphyrinogen III <=> Precorrin 2. 2 S-Adenosyl-L-methionine + Uroporphyrinogen III <=> 2 S-Adenosyl-L-homocysteine + Precorrin 2 (R03194, EC 2.1.1.107). Catalysed by uroporphyrin-III C-methyltransferase / precorrin-2 dehydrogenase / sirohydrochlorin ferrochelatase: KPNJ2_00383, KPNJ2_01155; uroporphyrin-III C-methyltransferase: KPNJ2_05250.
Precorrin 2 <=> Sirohydrochlorin. Precorrin 2 + NAD+ <=> Sirohydrochlorin + NADH + H+ (R03947, EC 1.3.1.76). Catalysed by uroporphyrin-III C-methyltransferase / precorrin-2 dehydrogenase / sirohydrochlorin ferrochelatase: KPNJ2_00383, KPNJ2_01155.
Isocitrate <=> Glyoxylate. Isocitrate <=> Succinate + Glyoxylate (R00479, EC 4.1.3.1). Catalysed by isocitrate/methylisocitrate lyase: KPNJ2_05195.
3-Phospho-D-glycerate <=> 3-Phosphonooxypyruvate. 3-Phospho-D-glycerate + NAD+ <=> 3-Phosphonooxypyruvate + NADH + H+ (R01513, EC 1.1.1.95). Catalysed by D-3-phosphoglycerate dehydrogenase / 2-oxoglutarate reductase: KPNJ2_00922, KPNJ2_03934, KPNJ2_04410.
Glycerone phosphate <=> Methylglyoxal. Glycerone phosphate <=> Methylglyoxal + Orthophosphate (R01016, EC 4.2.3.3). Catalysed by methylglyoxal synthase: KPNJ2_03521.
D-Ribose 5-phosphate <=> 5-Phospho-alpha-D-ribose 1-diphosphate. ATP + D-Ribose 5-phosphate <=> AMP + 5-Phospho-alpha-D-ribose 1-diphosphate (R01049, EC 2.7.6.1). Catalysed by ribose-phosphate pyrophosphokinase: KPNJ2_02165.
Glutaconyl-1-CoA <=> Crotonoyl-CoA. Glutaconyl-1-CoA <=> Crotonoyl-CoA + CO2 (R03028, EC 1.3.8.6, 7.2.4.5). Catalysed by carboxybiotin decarboxylase: KPNJ2_04665.
L-Serine <=> O-Acetyl-L-serine. L-Serine + Acetyl-CoA <=> O-Acetyl-L-serine + CoA (R00586, EC 2.3.1.30). Catalysed by serine O-acetyltransferase: KPNJ2_00166.
Hydrogen sulfide + O-Acetyl-L-serine <=> Acetate + L-Cysteine. O-Acetyl-L-serine + Hydrogen sulfide <=> L-Cysteine + Acetate (R00897, EC 2.5.1.47). Catalysed by cysteine synthase: KPNJ2_01548, KPNJ2_04234.
L-Serine <=> 5,10-Methylenetetrahydromethanopterin. L-Serine + 5,6,7,8-Tetrahydromethanopterin <=> 5,10-Methylenetetrahydromethanopterin + Glycine + H2O (R09099, EC 2.1.2.1). Catalysed by glycine hydroxymethyltransferase: KPNJ2_01429.
2-Phospho-D-glycerate <=> 3-Phospho-D-glycerate (R01518, EC 5.4.2.11, 5.4.2.12). Catalysed by 2,3-bisphosphoglycerate-dependent phosphoglycerate mutase: KPNJ2_03812; 2,3-bisphosphoglycerate-independent phosphoglycerate mutase: KPNJ2_00160; 2,3-bisphosphoglycerate-dependent phosphoglycerate mutase: KPNJ2_04704.
alpha-D-Glucose 6-phosphate <=> beta-D-Fructose 6-phosphate (R02740, EC 5.3.1.9). Catalysed by glucose-6-phosphate isomerase: KPNJ2_05178.
Toluate <=> cis-1,2-Dihydroxy-4-methylcyclohexa-3,5-diene-1-carboxylate. Toluate + Oxygen + NADPH + H+ <=> cis-1,2-Dihydroxy-4-methylcyclohexa-3,5-diene-1-carboxylate + NADP+ (R05291, EC 1.14.12.-). Catalysed by benzoate/toluate 1,2-dioxygenase subunit alpha: KPNJ2_02560; benzoate/toluate 1,2-dioxygenase subunit beta: KPNJ2_02561; benzoate/toluate 1,2-dioxygenase reductase component: KPNJ2_02562.
cis-1,2-Dihydroxy-4-methylcyclohexa-3,5-diene-1-carboxylate <=> 4-Methylcatechol. cis-1,2-Dihydroxy-4-methylcyclohexa-3,5-diene-1-carboxylate + NADP+ <=> 4-Methylcatechol + CO2 + NADPH + H+ (R05293, EC 1.3.1.67). Catalysed by dihydroxycyclohexadiene carboxylate dehydrogenase: KPNJ2_02563.
4-Hydroxybenzoate <=> Phenol. 4-Hydroxybenzoate <=> Phenol + CO2 (R01238, EC 4.1.1.61). Catalysed by vanillate/4-hydroxybenzoate decarboxylase subunit C: KPNJ2_01173; flavin prenyltransferase: KPNJ2_01172, KPNJ2_01607; vanillate/4-hydroxybenzoate decarboxylase subunit D: KPNJ2_01174.
3,4-Dihydroxybenzoate <=> 3-Carboxy-cis,cis-muconate. 3,4-Dihydroxybenzoate + Oxygen <=> 3-Carboxy-cis,cis-muconate (R01631, EC 1.13.11.3). Catalysed by protocatechuate 3,4-dioxygenase, alpha subunit: KPNJ2_02479; protocatechuate 3,4-dioxygenase, beta subunit: KPNJ2_02480.
Formate <=> CO2. Formate + NAD+ <=> H+ + CO2 + NADH (R00519, EC 1.17.1.9). Catalysed by formate dehydrogenase major subunit: KPNJ2_05366, KPNJ2_05367; formate dehydrogenase iron-sulfur subunit: KPNJ2_05368; formate dehydrogenase subunit gamma: KPNJ2_05369.
4-Hydroxybenzoate <=> 3,4-Dihydroxybenzoate. 4-Hydroxybenzoate + Oxygen + NADPH + H+ <=> 3,4-Dihydroxybenzoate + NADP+ + H2O (R01298, EC 1.14.13.2). Catalysed by p-hydroxybenzoate 3-monooxygenase: KPNJ2_04737.
Benzoate <=> (1R,6S)-1,6-Dihydroxycyclohexa-2,4-diene-1-carboxylate. Benzoate + NADPH + H+ + Oxygen <=> (1R,6S)-1,6-Dihydroxycyclohexa-2,4-diene-1-carboxylate + NADP+ (R05622, EC 1.14.12.10). Catalysed by benzoate/toluate 1,2-dioxygenase subunit alpha: KPNJ2_02560; benzoate/toluate 1,2-dioxygenase subunit beta: KPNJ2_02561; benzoate/toluate 1,2-dioxygenase reductase component: KPNJ2_02562.
S-(Hydroxymethyl)glutathione <=> S-Formylglutathione. S-(Hydroxymethyl)glutathione + NAD+ <=> S-Formylglutathione + NADH + H+ (R06983, EC 1.1.1.284). Catalysed by S-(hydroxymethyl)glutathione dehydrogenase / alcohol dehydrogenase: KPNJ2_02475, KPNJ2_05585.
S-Formylglutathione <=> Formate. S-Formylglutathione + H2O <=> Formate + Glutathione (R00527, EC 3.1.2.12). Catalysed by S-formylglutathione hydrolase: KPNJ2_01731, KPNJ2_05587.
3-Hydroxybenzaldehyde <=> 3-Hydroxybenzoate. 3-Hydroxybenzaldehyde + NAD+ + H2O <=> 3-Hydroxybenzoate + NADH + H+ (R07667, EC 1.2.1.28). Catalysed by benzaldehyde dehydrogenase (NAD): KPNJ2_02514.
4-Hydroxybenzaldehyde <=> 4-Hydroxybenzoate. 4-Hydroxybenzaldehyde + NAD+ + H2O <=> 4-Hydroxybenzoate + NADH + H+ (R01293, EC 1.2.1.28). Catalysed by benzaldehyde dehydrogenase (NAD): KPNJ2_02514.
D-Gluconic acid <=> 6-Phospho-D-gluconate. ATP + D-Gluconic acid <=> ADP + 6-Phospho-D-gluconate (R01737, EC 2.7.1.12). Catalysed by gluconokinase: KPNJ2_00329.
D-Gluconic acid <=> 2-Keto-D-gluconic acid. D-Gluconic acid + NADP+ <=> 2-Keto-D-gluconic acid + NADPH + H+ (R01739, EC 1.1.1.215). Catalysed by glyoxylate/hydroxypyruvate/2-ketogluconate reductase: KPNJ2_00208.
D-Gluconic acid <=> 2-Keto-D-gluconic acid. D-Gluconic acid + FAD <=> 2-Keto-D-gluconic acid + FADH2 (R01741, EC 1.1.99.3). Catalysed by gluconate 2-dehydrogenase alpha chain: KPNJ2_02342; gluconate 2-dehydrogenase gamma chain: KPNJ2_02341.
2-Dehydro-3-deoxy-D-gluconate <=> (4S)-4,6-Dihydroxy-2,5-dioxohexanoate. 2-Dehydro-3-deoxy-D-gluconate + NAD+ <=> (4S)-4,6-Dihydroxy-2,5-dioxohexanoate + NADH + H+ (R01542, EC 1.1.1.127). Catalysed by 2-dehydro-3-deoxy-D-gluconate 5-dehydrogenase: KPNJ2_01009, KPNJ2_03259.
L-Aspartate 4-semialdehyde <=> (2S,4S)-4-Hydroxy-2,3,4,5-tetrahydrodipicolinate. L-Aspartate 4-semialdehyde + Pyruvate <=> (2S,4S)-4-Hydroxy-2,3,4,5-tetrahydrodipicolinate + H2O (R10147, EC 4.3.3.7). Catalysed by 4-hydroxy-tetrahydrodipicolinate synthase: KPNJ2_01493, KPNJ2_01972, KPNJ2_02840.
L-2,4-Diaminobutanoate <=> 1,3-Diaminopropane. L-2,4-Diaminobutanoate <=> 1,3-Diaminopropane + CO2 (R07650, EC 4.1.1.86). Catalysed by L-2,4-diaminobutyrate decarboxylase: KPNJ2_02635.
2-Oxohept-3-enedioate <=> 2,4-Dihydroxyhept-2-enedioate. 2-Oxohept-3-enedioate + H2O <=> 2,4-Dihydroxyhept-2-enedioate (R04132, EC 4.2.1.-). Catalysed by 2-oxo-hept-3-ene-1,7-dioate hydratase: KPNJ2_04776.
3-Hydroxypimeloyl-CoA <=> 3-Oxopimeloyl-CoA. 3-Hydroxypimeloyl-CoA + NAD+ <=> 3-Oxopimeloyl-CoA + NADH + H+ (R05305, EC 1.1.1.35). Catalysed by 3-hydroxyacyl-CoA dehydrogenase / enoyl-CoA hydratase / 3-hydroxybutyryl-CoA epimerase: KPNJ2_01584; 3-hydroxyacyl-CoA dehydrogenase / enoyl-CoA hydratase / 3-hydroxybutyryl-CoA epimerase / enoyl-CoA isomerase: KPNJ2_05210.
3-Oxopimeloyl-CoA <=> Glutaryl-CoA. 3-Oxopimeloyl-CoA + CoA <=> Glutaryl-CoA + Acetyl-CoA (R05586, EC 2.3.1.16). Catalysed by acetyl-CoA acyltransferase: KPNJ2_01583, KPNJ2_05211.
5-Hydroxyisourate <=> 5-Hydroxy-2-oxo-4-ureido-2,5-dihydro-1H-imidazole-5-carboxylate. 5-Hydroxyisourate + H2O <=> 5-Hydroxy-2-oxo-4-ureido-2,5-dihydro-1H-imidazole-5-carboxylate (R06601, EC 3.5.2.17). Catalysed by 5-hydroxyisourate hydrolase: KPNJ2_02796, KPNJ2_04152.
5-Hydroxy-2-oxo-4-ureido-2,5-dihydro-1H-imidazole-5-carboxylate <=> (S)-Allantoin. 5-Hydroxy-2-oxo-4-ureido-2,5-dihydro-1H-imidazole-5-carboxylate <=> (S)-Allantoin + CO2 (R06604, EC 4.1.1.97). Catalysed by 2-oxo-4-hydroxy-4-carboxy-5-ureidoimidazoline decarboxylase: KPNJ2_02797.
(S)-Allantoin <=> Allantoate. (S)-Allantoin + H2O <=> Allantoate (R02425, EC 3.5.2.5). Catalysed by allantoinase: KPNJ2_02651.
Urea <=> HCO3- + Ammonia. Urea + 2 H2O <=> HCO3- + 2 Ammonia (R13420, EC 3.5.1.5). Catalysed by urease subunit alpha: KPNJ2_00738; urease subunit beta: KPNJ2_00739; urease subunit gamma: KPNJ2_00740.
Ammonia <=> L-Glutamine. ATP + L-Glutamate + Ammonia <=> ADP + Orthophosphate + L-Glutamine (R00253, EC 6.3.1.2). Catalysed by glutamine synthetase: KPNJ2_05381.
Allantoate <=> (S)-Ureidoglycine. Allantoate + H2O <=> (S)-Ureidoglycine + Ammonia + CO2 (R02423, EC 3.5.3.9). Catalysed by allantoate deiminase: KPNJ2_02686.
(S)-Allantoin <=> (R)(-)-Allantoin (R03925, EC 5.1.99.3). Catalysed by allantoin racemase: KPNJ2_02650.
Urate <=> 5-Hydroxyisourate. Urate + NADH + H+ + Oxygen <=> 5-Hydroxyisourate + NAD+ + H2O (R09514, EC 1.14.13.113). Catalysed by FAD-dependent urate hydroxylase: KPNJ2_02799.
Dimethyl sulfide <=> Dimethyl sulfoxide. Dimethyl sulfide + Menaquinone + H2O <=> Dimethyl sulfoxide + Menaquinol (R09501, EC 1.8.5.3). Catalysed by anaerobic dimethyl sulfoxide reductase subunit A: KPNJ2_03585; anaerobic dimethyl sulfoxide reductase subunit B: KPNJ2_02896, KPNJ2_03584; anaerobic dimethyl sulfoxide reductase subunit C: KPNJ2_03583.
3'-Phosphoadenylyl sulfate <=> Adenylyl sulfate. 3'-Phosphoadenylyl sulfate + H2O <=> Adenylyl sulfate + Orthophosphate (R00508, EC 3.1.3.7). Catalysed by 3'(2'), 5'-bisphosphate nucleotidase: KPNJ2_04968.
O-Succinyl-L-homoserine + Hydrogen sulfide <=> L-Homocysteine + Succinate (R01288, EC 2.5.1.48). Catalysed by cystathionine gamma-synthase: KPNJ2_05318.
3-Oxoadipate <=> 3-Oxoadipyl-CoA. Succinyl-CoA + 3-Oxoadipate <=> Succinate + 3-Oxoadipyl-CoA (R02990, EC 2.8.3.6). Catalysed by 3-oxoadipate CoA-transferase, alpha subunit: KPNJ2_02945; 3-oxoadipate CoA-transferase, beta subunit: KPNJ2_02944.
Thiosulfate <=> Sulfite. Thiosulfate + Cyanide ion <=> Sulfite + Thiocyanate (R01931, EC 2.8.1.1). Catalysed by thiosulfate/3-mercaptopyruvate sulfurtransferase: KPNJ2_01454; thiosulfate sulfurtransferase: KPNJ2_00342.
Parapyruvate <=> Pyruvate. Parapyruvate <=> 2 Pyruvate (R00008, EC 4.1.3.17). Catalysed by 4-hydroxy-4-methyl-2-oxoglutarate aldolase: KPNJ2_00063.
D-Glucose 1-phosphate <=> UDP-glucose. UTP + D-Glucose 1-phosphate <=> Diphosphate + UDP-glucose (R00289, EC 2.7.7.9). Catalysed by UTP--glucose-1-phosphate uridylyltransferase: KPNJ2_01814, KPNJ2_02204.
UDP-glucose <=> UDP-glucuronate. UDP-glucose + H2O + 2 NAD+ <=> UDP-glucuronate + 2 NADH + 2 H+ (R00286, EC 1.1.1.22). Catalysed by UDPglucose 6-dehydrogenase: KPNJ2_01832.
4-Carboxy-4-hydroxy-2-oxoadipate <=> Pyruvate + Oxaloacetate. 4-Carboxy-4-hydroxy-2-oxoadipate <=> Oxaloacetate + Pyruvate (R00350, EC 4.1.3.17). Catalysed by 4-hydroxy-4-methyl-2-oxoglutarate aldolase: KPNJ2_00063.
